Core_model_1_0_0_alpha (Subasree514/Flux_Simulations): Starch Degradation
Organism: an organism or community that the file does not name
3 reactions.

1. RXN-1826:starch phosphorylase (RXN_1826_p), EC 2.4.1.1
   Pi + STARCH → GLC-1-P  (plastid)

2. RXN-1827:NIL (RXN_1827_p), EC 3.2.1.2
   2 STARCH + H2O → MALTOSE  (plastid)

3. RXN-2141:NIL (RXN_2141_p), EC 3.2.1.20
   MALTOSE + H2O → 2 beta-D-Glucose  (plastid)